One subsystem of AGORA2 Escherichia coli O104 H4 str Ec11 9941, a genome-scale metabolic model of Escherichia coli O104 H4 str Ec11 9941, version 2.01: 13 reactions and 11 genes.

1. ATP:Pantothenate 4-Phosphotransferase, EC 2.7.1.33
   ATP + pantetheine ⇌ ADP + H+ + Pantetheine 4-phosphate  (cytosol)
   Genes: 1240759.3.2416_7.peg
   MetaNetX MNXR5843

2. Phosphopantetheine Adenylyltransferase (Ec 2.7.7.3)
   ATP + H+ + Pantetheine 4-phosphate → Dephospho-CoA + Diphosphate  (cytosol)
   Genes: 1240759.3.2040_15.peg
   MetaNetX MNXR4514

3. Dephospho Coenzyme A Kinase, EC 2.7.1.24
   ATP + Dephospho-CoA → ADP + CoA + H+  (cytosol)
   Genes: 1240759.3.3094_12.peg
   Rhea 18248; KEGG R00130; MetaNetX MNXR97762

4. 2 dehydropantoate formaldehyde lyase 3 methyl 2 oxobutanoate forming
   2-Dehydropantoate ⇌ 3-methyl-2-oxobutanoate + formaldehyde  (cytosol)
   Genes: AK817_RS12330
   MetaNetX MNXR7147

5. 3-methyl-2-oxobutanoate hydroxymethyltransferase, EC 2.1.2.11
   3-methyl-2-oxobutanoate + H2O + 5,10-Methylenetetrahydrofolate → 2-Dehydropantoate + 5,6,7,8-Tetrahydrofolate  (cytosol)
   Genes: 1240759.3.3126.peg
   MetaNetX MNXR3626

6. 2-dehydropantoate 2-reductase, EC 1.1.1.169
   2-Dehydropantoate + H+ + NADPH → NADP+ + (R)-Pantoate  (cytosol)
   Genes: 1240759.3.3448.peg

7. pantothenate synthase, EC 6.3.2.1
   beta-alanine + ATP + (R)-Pantoate → AMP + H+ + (R)-Pantothenate + Diphosphate  (cytosol)
   Genes: 1240759.3.3125.peg
   MetaNetX MNXR4088

8. Pantothenate Kinase, EC 2.7.1.33
   ATP + (R)-Pantothenate → D-4-Phosphopantothenate + ADP + H+  (cytosol)
   Genes: 1240759.3.2416_7.peg
   Rhea 16376; KEGG R03018; MetaNetX MNXR103050

9. Phosphopantothenate-Cysteine Ligase, EC 6.3.2.-, 6.3.2.5
   D-4-Phosphopantothenate + ATP + L-cysteine → N-((R)-4-Phosphopantothenoyl)-L-cysteine + AMP + H+ + Diphosphate  (cytosol)
   Genes: AK817_RS10215
   Rhea 25159; KEGG R04230; MetaNetX MNXR103120

10. Phosphopantothenoylcysteine Decarboxylase, EC 4.1.1.36
   N-((R)-4-Phosphopantothenoyl)-L-cysteine + H+ → CO2 + Pantetheine 4-phosphate  (cytosol)
   Genes: 1240759.3.2045.peg
   Rhea 16796; KEGG R03269; MetaNetX MNXR103098

11. (R)-4-Phosphopantothenate:L-Cysteine Ligase Ec:6.3.2.5
   D-4-Phosphopantothenate + CTP + L-cysteine → N-((R)-4-Phosphopantothenoyl)-L-cysteine + CMP + H+ + Diphosphate  (cytosol)
   Genes: 1240759.3.2045.peg
   MetaNetX MNXR4400

12. acyl-carrier protein synthase, EC 2.7.8.7
   apoprotein + CoA → acyl carrier protein + H+ + adenosine 3,5-bismonophosphate(4-)  (cytosol)
   Genes: AK817_RS04085
   MetaNetX MNXR81542

13. [acyl-carrier-protein] phosphodiesterase, EC 3.1.4.14
   acyl carrier protein + H2O → apoprotein + H+ + Pantetheine 4-phosphate  (cytosol)
   Genes: AK817_RS17215
   MetaNetX MNXR81549

Subsystem: CoA synthesis